Cardiolipin Biosynthesis CL(18:2(9Z,12Z)/18:1(9Z)/18:2(9Z,12Z)/22:6(4Z,7Z,10Z,13Z,16Z,19Z)) (SMP0094844, PW095865)

Organism: Rattus norvegicus
Category: Metabolic

Summary
Cardiolipin (CL) is an important component of the inner mitochondrial membrane where it constitutes about 20% of the total lipid composition. It is essential for the optimal function of numerous enzymes that are involved in mitochondrial energy metabolism (Wikipedia). Cardiolipin biosynthesis occurs mainly in the mitochondria, but there also exists an alternative synthesis route for CDP-diacylglycerol that takes place in the endoplasmic reticulum. This second route may supplement this pathway. All membrane-localized enzymes are coloured dark green in the image. First, dihydroxyacetone phosphate (or glycerone phosphate) from glycolysis is used by the cytosolic enzyme glycerol-3-phosphate dehydrogenase [NAD(+)] to synthesize sn-glycerol 3-phosphate. Second, the mitochondrial outer membrane enzyme glycerol-3-phosphate acyltransferase esterifies an acyl-group to the sn-1 position of sn-glycerol 3-phosphate to form 1-acyl-sn-glycerol 3-phosphate (lysophosphatidic acid or LPA). Third, the enzyme 1-acyl-sn-glycerol-3-phosphate acyltransferase converts LPA into phosphatidic acid (PA or 1,2-diacyl-sn-glycerol 3-phosphate) by esterifying an acyl-group to the sn-2 position of the glycerol backbone. PA is then transferred to the inner mitochondrial membrane to continue cardiolipin synthesis. Fourth, magnesium-dependent phosphatidate cytidylyltransferase catalyzes the conversion of PA into CDP-diacylglycerol. Fifth, CDP-diacylglycerol--glycerol-3-phosphate 3-phosphatidyltransferase synthesizes phosphatidylglycerophosphate (PGP). Sixth, phosphatidylglycerophosphatase and protein-tyrosine phosphatase dephosphorylates PGP to form phosphatidylglycerol (PG). Last, cardiolipin synthase catalyzes the synthesis of cardiolipin by transferring a phosphatidyl group from a second CDP-diacylglycerol to PG. It requires a divalent metal cation cofactor.

Proteins
Phosphatidate cytidylyltransferase (Cds2, G3V8W2); Phosphatidylglycerophosphatase and protein-tyrosine phosphatase 1 (Ptpmt1, G3V7B6); CDP-diacylglycerol--glycerol-3-phosphate 3-phosphatidyltransferase (Pgs1, D4A5W8); Cardiolipin synthase (CMP-forming) (Crls1, Q5U2V5); Glycerol-3-phosphate dehydrogenase [NAD(+)] (Gpd1l, D3ZAP9); Glycerol-3-phosphate acyltransferase 2, mitochondrial (Gpat2, D3ZI76); 1-acylglycerol-3-phosphate O-acyltransferase 1

Metabolites
CDP-DG(18:2(9Z,12Z)/18:1(9Z)); CDP-DG(18:2(9Z,12Z)/22:6(4Z,7Z,10Z,13Z,16Z,19Z)); CL(18:2(9Z,12Z)/18:1(9Z)/18:2(9Z,12Z)/22:6(4Z,7Z,10Z,13Z,16Z,19Z)); Coenzyme A; Cytidine monophosphate; Cytidine triphosphate; Dihydroxyacetone phosphate; Glycerol 3-phosphate; Hydrogen Ion; LPA(18:2(9Z,12Z)/0:0); Linoleoyl-CoA; NAD; NADH; Oleoyl-CoA; PA(18:2(9Z,12Z)/18:1(9Z)); PG(18:2(9Z,12Z)/18:1(9Z)); PGP(18:2(9Z,12Z)/18:1(9Z)); Phosphate; Pyrophosphate; Water

Steps
1. NADH + Dihydroxyacetone phosphate + Hydrogen Ion => NAD + Glycerol 3-phosphate; catalyst: Glycerol-3-phosphate dehydrogenase [NAD(+)], cytoplasmic (Gpd1l)
2. Linoleoyl-CoA + Glycerol 3-phosphate => Coenzyme A + LPA(18:2(9Z,12Z)/0:0); catalyst: Glycerol-3-phosphate acyltransferase 2, mitochondrial (Gpat2)
3. Oleoyl-CoA + LPA(18:2(9Z,12Z)/0:0) => Coenzyme A + PA(18:2(9Z,12Z)/18:1(9Z)); catalyst: 1-acylglycerol-3-phosphate O-acyltransferase 1
4. Transport: PA(18:2(9Z,12Z)/18:1(9Z)) [Mitochondrial Outer Membrane] => PA(18:2(9Z,12Z)/18:1(9Z)) [Mitochondrial Inner Membrane]
5. Cytidine triphosphate + PA(18:2(9Z,12Z)/18:1(9Z)) => CDP-DG(18:2(9Z,12Z)/18:1(9Z)) + Pyrophosphate; catalyst: Phosphatidate cytidylyltransferase (Cds2); EC 2.7.7.41
6. CDP-DG(18:2(9Z,12Z)/18:1(9Z)) + Glycerol 3-phosphate => Cytidine monophosphate + PGP(18:2(9Z,12Z)/18:1(9Z)); catalyst: CDP-diacylglycerol--glycerol-3-phosphate 3-phosphatidyltransferase (Pgs1); EC 2.7.8.5
7. Water + PGP(18:2(9Z,12Z)/18:1(9Z)) => PG(18:2(9Z,12Z)/18:1(9Z)) + Phosphate; catalyst: Phosphatidylglycerophosphatase and protein-tyrosine phosphatase 1 (Ptpmt1)
8. PG(18:2(9Z,12Z)/18:1(9Z)) + CDP-DG(18:2(9Z,12Z)/22:6(4Z,7Z,10Z,13Z,16Z,19Z)) => Cytidine monophosphate + CL(18:2(9Z,12Z)/18:1(9Z)/18:2(9Z,12Z)/22:6(4Z,7Z,10Z,13Z,16Z,19Z)); catalyst: Cardiolipin synthase (CMP-forming) (Crls1)

Linked pathways
Glycolysis via Dihydroxyacetone phosphate